beta-Alanine metabolism in Vibrio cholerae serotype O1 (strain ATCC 39541 / Ogawa 395 / O395)
Subsystem of Path2Models BMID000000141878, a genome-scale metabolic model of Vibrio cholerae serotype O1 (strain ATCC 39541 / Ogawa 395 / O395). It holds 7 reactions and 9 genes.
The model assigns no subsystems; reactions are grouped by the KEGG pathway of their KEGG reaction, so a group may be only a fragment of its pathway. Arrows are two-way because the pipeline did not curate directions.

1. 4-aminobutanal:NAD+ 1-oxidoreductase (MNXR337_i), EC 1.2.1.-, 1.2.1.19, 1.2.1.3
   H2O + 4-ammoniobutanal + NAD(+) ⇌ 2 H(+) + NADH(2-) + 4-aminobutanoate  (intracellular)
   Genes: VC0395_A0344 or VC0395_A1414

2. 3-aminopropanal:NAD+ oxidoreductase (MNXR938_i), EC 1.2.1.-, 1.2.1.19, 1.2.1.3, 1.2.1.5, 1.2.1.8
   H2O + 3-ammoniopropanal + NAD(+) ⇌ 2 H(+) + NADH(2-) + beta-alanine zwitterion  (intracellular)
   Genes: VC0395_A0344 or VC0395_A1414

3. beta-alanine:2-oxoglutarate aminotransferase (MNXR32735_i), EC 2.6.1.19, 2.6.1.55
   3-oxopropanoate + L-glutamate ⇌ beta-alanine zwitterion + 2-oxoglutarate  (intracellular)
   Genes: VC0395_0547 or MetaCyc_GI4W_3410_MONOMER

4. (R)-Pantoate:beta-alanine ligase (AMP-forming) (MNXR4088_i), EC 6.3.2.1
   H(+) + diphosphate(3-) + AMP + (R)-pantothenate ⇌ beta-alanine zwitterion + ATP + (R)-pantoate  (intracellular)
   Genes: VC0395_A0122 or MetaCyc_GI4W_231_MONOMER

5. L-aspartate 1-carboxy-lyase (beta-alanine-forming) (MNXR855_i), EC 4.1.1.11, 4.1.1.15
   H(+) + L-aspartate(1-) ⇌ CO(2) + beta-alanine zwitterion  (intracellular)
   Genes: VC0395_A0719

6. L-Alanine:3-oxopropanoate aminotransferase (MNXR738_i), EC 2.6.1.18
   3-oxopropanoate + L-alanine zwitterion ⇌ beta-alanine zwitterion + pyruvate  (intracellular)
   Genes: VC0395_0547

7. 3-Hydroxypropionyl-CoA hydro-lyase (MNXR4458_i), EC 4.2.1.116, 4.2.1.17
   H2O + acryloyl-CoA(4-) ⇌ 3-hydroxypropanoyl-CoA(4-)  (intracellular)
   Genes: VC0395_A0565 or VC0395_A2534